One subsystem of EMBL GEMs Bifidobacterium gallinarum LMG 11586, a genome-scale metabolic model of Bifidobacterium gallinarum LMG 11586: 36 reactions and 2 genes.
The model file names no subsystems; reactions are grouped by the subsystem or pathway that their identifiers have in BiGG, VMH, KEGG or MetaCyc, so a group may be only a fragment of its pathway.

1. LalaDgluMdap (tripeptide) transport via diffusion (extracellular to periplasm)
   L-alanine-D-glutamate-meso-2,6-diaminoheptanedioate [extracellular space] ⇌ L-alanine-D-glutamate-meso-2,6-diaminoheptanedioate [periplasm]

2. 4-aminobutyrate transport via diffusion (extracellular to periplasm)
   4-Aminobutanoate [extracellular space] ⇌ 4-Aminobutanoate [periplasm]

3. Adenine transport via diffusion (extracellular to periplasm)
   Adenine [extracellular space] ⇌ Adenine [periplasm]

4. Agmatine transport via diffusion (extracellular to periplasm)
   Agmatine [extracellular space] ⇌ Agmatine [periplasm]

5. D-alanyl-D-alanine (DalaDala) transport via diffusion (extracellular to periplasm)
   D-Alanyl-D-alanine [extracellular space] ⇌ D-Alanyl-D-alanine [periplasm]

6. GlcNAc-anhMurNAc transport via diffusion (extracellular to periplasm)
   N-Acetyl-D-glucosamine(anhydrous)N-Acetylmuramic acid [extracellular space] ⇌ N-Acetyl-D-glucosamine(anhydrous)N-Acetylmuramic acid [periplasm]

7. L-arabinose transport via diffusion (extracellular to periplasm)
   L-Arabinose [extracellular space] ⇌ L-Arabinose [periplasm]

8. L-arginine transport via diffusion (extracellular to periplasm)
   L-Arginine [extracellular space] ⇌ L-Arginine [periplasm]

9. L-aspartate transport via diffusion (extracellular to periplasm)
   L-Aspartate [extracellular space] ⇌ L-Aspartate [periplasm]

10. L-Cysteinylglycine transport via diffusion (extracellular to periplasm)
   Cys-Gly [extracellular space] ⇌ Cys-Gly [periplasm]

11. Cellobiose transport transport via diffusion extracellular to periplasm
   Cellobiose [extracellular space] ⇌ Cellobiose [periplasm]
   Genes: WP_033506728.1

12. Cellobiose transport via permease
   Cellobiose [periplasm] → Cellobiose [cytosol]

13. Chloride (Cl-1) transport via diffusion (extracellular to periplasm)
   Chloride [extracellular space] ⇌ Chloride [periplasm]

14. Cobalt (Co+2) transport via diffusion (extracellular to periplasm)
   Co2+ [extracellular space] ⇌ Co2+ [periplasm]

15. D-Alanine transport via diffusion (extracellular to periplasm)
   D-Alanine [extracellular space] ⇌ D-Alanine [periplasm]

16. D-arabinose transport via diffusion (extracellular to periplasm)
   D Arabinose [extracellular space] ⇌ D Arabinose [periplasm]
   Genes: WP_033506728.1

17. Iron (II) transport via diffusion (extracellular to periplasm)
   Fe2+ [extracellular space] ⇌ Fe2+ [periplasm]

18. Iron (III) transport via diffusion (extracellular to periplasm)
   Fe3+ [extracellular space] ⇌ Fe3+ [periplasm]

19. D-fructose transport via diffusion (extracellular to periplasm)
   D-Fructose [extracellular space] ⇌ D-Fructose [periplasm]

20. Glucose transport via diffusion (extracellular to periplasm)
   D-Glucose [extracellular space] ⇌ D-Glucose [periplasm]

21. H2O transport via diffusion (extracellular to periplasm)
   H2O [extracellular space] ⇌ H2O [periplasm]
   Genes: none (spontaneous)

22. Potassium transport via diffusion (extracellular to periplasm)
   Potassium [extracellular space] ⇌ Potassium [periplasm]

23. L-lysine transport via diffusion (extracellular to periplasm)
   L-Lysine [extracellular space] ⇌ L-Lysine [periplasm]

24. Melibiose transport via diffusion (extracellular to periplasm)
   Melibiose [extracellular space] ⇌ Melibiose [periplasm]

25. Magnesium (Mg+2) transport via diffusion (extracellular to periplasm)
   Magnesium [extracellular space] ⇌ Magnesium [periplasm]

26. Ammonia transport via diffusion (extracellular to periplasm)
   Ammonium [extracellular space] ⇌ Ammonium [periplasm]
   Genes: none (spontaneous)

27. NMN transport via diffusion (extracellular to periplasm)
   NMN [extracellular space] ⇌ NMN [periplasm]

28. L-phenylalanine transport via diffusion (extracellular to periplasm)
   L-Phenylalanine [extracellular space] ⇌ L-Phenylalanine [periplasm]

29. Phosphonate transport via diffusion (extracellular to periplasm)
   Phosphonate [extracellular space] ⇌ Phosphonate [periplasm]

30. Raffinose transport transport via diffusion extracellular to periplasm
   Raffinose [extracellular space] ⇌ Raffinose [periplasm]
   Genes: WP_033506728.1

31. Ribose transport via diffusion (extracellular to periplasm)
   D-Ribose [extracellular space] ⇌ D-Ribose [periplasm]

32. Sucrose transport transport via diffusion (extracellular to periplasm)
   Sucrose [extracellular space] ⇌ Sucrose [periplasm]

33. Sucrose transport via permease
   Sucrose [periplasm] → Sucrose [cytosol]
   Genes: WP_033507939.1

34. L-tryptophan transport via diffusion (extracellular to periplasm)
   L-Tryptophan [extracellular space] ⇌ L-Tryptophan [periplasm]

35. L-tyrosine transport via diffusion (extracellular to periplasm)
   L-Tyrosine [extracellular space] ⇌ L-Tyrosine [periplasm]

36. Uracil transport via diffusion (extracellular to periplasm)
   Uracil [extracellular space] ⇌ Uracil [periplasm]

Subsystem: Transport, Outer Membrane Porin